Carbohydrates and related molecules in an organism or community that the file does not name
Subsystem of SRR9205715.asm1 (Gibbons-Lab/2021_microbiome_course_data), a genome-scale metabolic model of an organism or community that the file does not name. It holds 10 reactions and 9 genes.
The model file names no subsystems; reactions are grouped by the subsystem or pathway that their identifiers have in BiGG, VMH, KEGG or MetaCyc, so a group may be only a fragment of its pathway.

- L-Arabinose + H+ + Nicotinamide adenine dinucleotide phosphate - reduced ⇌ L Arabinitol + Nicotinamide adenine dinucleotide phosphate in the cytosol. Arabinose reductase (EC 1.1.1.2, 1.1.1.21), encoded by k141_106_57.
- D Galactarate → 5 Dehydro 4 deoxy D glucarate + H2O in the cytosol. Galactarate dehydratase (EC 4.2.1.42), encoded by k141_124_39.
- 5 Dehydro 4 deoxy D glucarate + H+ → 2 5 Dioxopentanoate + CO2 + H2O in the cytosol. 5 dehydro 4 deoxyglucarate dehydratase, no gene assigned.
- 2 Glyoxylate + H+ → 2 Hydroxy 3 oxopropanoate + CO2 in the cytosol. Glyoxalate carboligase (EC 4.1.1.47), encoded by k141_149_61.
- (R)-Glycerate + Nicotinamide adenine dinucleotide ⇌ 2 Hydroxy 3 oxopropanoate + H+ + Nicotinamide adenine dinucleotide - reduced in the cytosol. 2 hydroxy 3 oxopropionate reductase  NAD (EC 1.1.1.60), no gene assigned.
- ATP + D Gluconate ⇌ 6-Phospho-D-gluconate + ADP + H+ in the cytosol. Gluconokinase (EC 2.7.1.12), encoded by k141_80_9.
- 2-Inosose + ATP → ADP + Dihydroxyacetone phosphate + 2 H+ + Malonate semialdehyde in the cytosol. Inositol catabolic reactions  lumped, encoded by k141_123_314 and k141_149_61 and k141_151_38.
- Alpha L Arabinan + 3 H2O → 3 L-Arabinose in the extracellular space. Alpha N arabinofuranosidase, encoded by k141_14_87.
- Beta D glucose 6 phosphate ⇌ Beta D Glucose 1 phosphate in the cytosol. B phosphoglucomutase (EC 5.4.2.6), encoded by k141_134_279.
- Flavin adenine dinucleotide reduced [cytosol] + 2 H+ [extracellular space] + Menaquinone 7 [cytosol] → Flavin adenine dinucleotide oxidized [cytosol] + 2 H+ [cytosol] + Menaquinol 7 [cytosol]. Succinate dehydrogenase, encoded by k141_123_90.